A KEGG organism pathway
Organism: Rahnella victoriana (Prokaryotes > Bacteria > Enterobacteria > Rahnella) (part 2 of 9)
Derived from the reference map by orthology, which does not show that the pathway is active here.

[Reaction sequence 6]
(8) D-Erythrose 4-phosphate + D-Xylulose 5-phosphate <=> D-Fructose 6-phosphate + D-Glyceraldehyde 3-phosphate. D-Fructose 6-phosphate + D-Glyceraldehyde 3-phosphate <=> D-Erythrose 4-phosphate + D-Xylulose 5-phosphate (R01067, EC 2.2.1.1). Catalysed by transketolase: tkt, J9880_14070, J9880_14075.
(9) D-Fructose 6-phosphate <=> alpha-D-Glucose 6-phosphate. alpha-D-Glucose 6-phosphate <=> D-Fructose 6-phosphate (R13199, EC 5.3.1.9). Catalysed by glucose-6-phosphate isomerase: pgi (J9880_05960).
(10) alpha-D-Glucose 6-phosphate <=> beta-D-Glucose 6-phosphate (R02739, EC 5.1.3.15, 5.3.1.9). Catalysed by glucose-6-phosphate 1-epimerase: J9880_19245; glucose-6-phosphate isomerase: pgi.

[Reaction sequence 7]
(1) L-Glutamate <=> L-Glutamyl-tRNA(Glu). tRNA(Glu) + L-Glutamate + ATP <=> L-Glutamyl-tRNA(Glu) + Diphosphate + AMP (R05578, EC 6.1.1.17). Catalysed by glutamyl-tRNA synthetase: gltX (J9880_13430).
(2) L-Glutamyl-tRNA(Glu) <=> (S)-4-Amino-5-oxopentanoate. L-Glutamyl-tRNA(Glu) + NADPH + H+ <=> (S)-4-Amino-5-oxopentanoate + tRNA(Glu) + NADP+ (R04109, EC 1.2.1.70). Catalysed by glutamyl-tRNA reductase: hemA (J9880_18625).
(3) (S)-4-Amino-5-oxopentanoate <=> 5-Aminolevulinate. 5-Aminolevulinate <=> (S)-4-Amino-5-oxopentanoate (R02272, EC 5.4.3.8). Catalysed by glutamate-1-semialdehyde 2,1-aminomutase: hemL (J9880_03785).
(4) 5-Aminolevulinate <=> Porphobilinogen. 2 5-Aminolevulinate <=> Porphobilinogen + 2 H2O (R00036, EC 4.2.1.24). Catalysed by porphobilinogen synthase: hemB (J9880_20580).
(5) Porphobilinogen <=> Hydroxymethylbilane. 4 Porphobilinogen + H2O <=> Hydroxymethylbilane + 4 Ammonia (R00084, EC 2.5.1.61). Catalysed by hydroxymethylbilane synthase: hemC (J9880_06725).
(6) Hydroxymethylbilane <=> Uroporphyrinogen III. Hydroxymethylbilane <=> Uroporphyrinogen III + H2O (R03165, EC 4.2.1.75). Catalysed by uroporphyrinogen-III synthase: hemD (J9880_06730).
(7) Uroporphyrinogen III <=> Coproporphyrinogen III. Uroporphyrinogen III <=> Coproporphyrinogen III + 4 CO2 (R03197, EC 4.1.1.37). Catalysed by uroporphyrinogen decarboxylase: hemE (J9880_06100).
(8) Coproporphyrinogen III <=> Protoporphyrinogen IX. Coproporphyrinogen III + Oxygen <=> Protoporphyrinogen IX + 2 CO2 + 2 H2O (R03220, EC 1.3.3.3). Catalysed by coproporphyrinogen III oxidase: hemF (J9880_13260). Alternatively: Coproporphyrinogen III + 2 S-Adenosyl-L-methionine <=> Protoporphyrinogen IX + 2 CO2 + 2 L-Methionine + 2 5'-Deoxyadenosine (R06895, EC 1.3.98.3). Catalysed by oxygen-independent coproporphyrinogen III oxidase: hemN (J9880_07490).
(9) Protoporphyrinogen IX <=> Protoporphyrin. Protoporphyrinogen IX + 3 Quinone <=> Protoporphyrin + 3 Hydroquinone (R09489, EC 1.3.5.3). Catalysed by menaquinone-dependent protoporphyrinogen oxidase: hemG (J9880_06250). Alternatively: Protoporphyrinogen IX + 3 Acceptor <=> Protoporphyrin + 3 Reduced acceptor (R12605, EC 1.3.99.-). Catalysed by protoporphyrinogen IX oxidase: J9880_18890.
(10) Protoporphyrin <=> Heme. Protoporphyrin + Fe2+ <=> Heme + 2 H+ (R00310, EC 4.98.1.1). Catalysed by protoporphyrin/coproporphyrin ferrochelatase: hemH (J9880_02275).

[Reaction sequence 8]
(1) Pyruvate <=> (S)-2-Acetolactate. (S)-2-Acetolactate + CO2 <=> 2 Pyruvate (R00226, EC 2.2.1.6). Catalysed by acetolactate synthase I/II/III large subunit: ilvI (J9880_04230), alsS (J9880_04800), ilvG (J9880_06895); acetolactate synthase I/III small subunit: ilvN (J9880_04225); acetolactate synthase II small subunit: ilvM (J9880_06890).
(2) (S)-2-Acetolactate <=> 3-Hydroxy-3-methyl-2-oxobutanoic acid (R05071, EC 1.1.1.86). Catalysed by ketol-acid reductoisomerase: ilvC (J9880_06865).
(3) 3-Hydroxy-3-methyl-2-oxobutanoic acid => (R)-2,3-Dihydroxy-3-methylbutanoate. (R)-2,3-Dihydroxy-3-methylbutanoate + NADP+ <=> 3-Hydroxy-3-methyl-2-oxobutanoic acid + NADPH + H+ (R04440, EC 1.1.1.86). Catalysed by ketol-acid reductoisomerase: ilvC.
* Alternative to steps 2-3: (S)-2-Acetolactate => (R)-2,3-Dihydroxy-3-methylbutanoate. (R)-2,3-Dihydroxy-3-methylbutanoate + NADP+ <=> (S)-2-Acetolactate + NADPH + H+ (R04439, EC 1.1.1.86). Catalysed by ketol-acid reductoisomerase: ilvC.
(4) (R)-2,3-Dihydroxy-3-methylbutanoate <=> 3-Methyl-2-oxobutanoic acid. (R)-2,3-Dihydroxy-3-methylbutanoate <=> 3-Methyl-2-oxobutanoic acid + H2O (R04441, EC 4.2.1.9). Catalysed by dihydroxy-acid dehydratase: ilvD (J9880_06880).
(5) 3-Methyl-2-oxobutanoic acid <=> L-Valine. L-Valine + 2-Oxoglutarate <=> 3-Methyl-2-oxobutanoic acid + L-Glutamate (R01214, EC 2.6.1.42). Catalysed by branched-chain amino acid aminotransferase: J9880_06885.
(6) New starting compound: 2-Oxobutanoate <=> (S)-2-Aceto-2-hydroxybutanoate. Pyruvate + 2-Oxobutanoate <=> (S)-2-Aceto-2-hydroxybutanoate + CO2 (R08648, EC 2.2.1.6). Catalysed by acetolactate synthase I/II/III large subunit: ilvI, alsS, ilvG; acetolactate synthase I/III small subunit: ilvN; acetolactate synthase II small subunit: ilvM.
(7) (S)-2-Aceto-2-hydroxybutanoate <=> (R)-3-Hydroxy-3-methyl-2-oxopentanoate (R05069, EC 1.1.1.86). Catalysed by ketol-acid reductoisomerase: ilvC.
(8) (R)-3-Hydroxy-3-methyl-2-oxopentanoate => (R)-2,3-Dihydroxy-3-methylpentanoate. (R)-2,3-Dihydroxy-3-methylpentanoate + NADP+ <=> (R)-3-Hydroxy-3-methyl-2-oxopentanoate + NADPH + H+ (R05068, EC 1.1.1.86). Catalysed by ketol-acid reductoisomerase: ilvC.
(9) (R)-2,3-Dihydroxy-3-methylpentanoate <=> (S)-3-Methyl-2-oxopentanoic acid. (R)-2,3-Dihydroxy-3-methylpentanoate <=> (S)-3-Methyl-2-oxopentanoic acid + H2O (R05070, EC 4.2.1.9). Catalysed by dihydroxy-acid dehydratase: ilvD.
(10) (S)-3-Methyl-2-oxopentanoic acid <=> L-Isoleucine. L-Isoleucine + 2-Oxoglutarate <=> (S)-3-Methyl-2-oxopentanoic acid + L-Glutamate (R02199, EC 2.6.1.42). Catalysed by branched-chain amino acid aminotransferase: J9880_06885.

[Reaction sequence 9 (genes listed for only part of it)]
(1) L-Methionine <=> S-Adenosyl-L-methionine. Orthophosphate + Diphosphate + S-Adenosyl-L-methionine <=> ATP + L-Methionine + H2O (R00177, EC 2.5.1.6). Catalysed by S-adenosylmethionine synthetase: metK (J9880_03305), metK (J9880_23755).
(2) S-Adenosyl-L-methionine <=> S-Adenosylmethioninamine. S-Adenosyl-L-methionine + H+ <=> S-Adenosylmethioninamine + CO2 (R00178, EC 4.1.1.50). Catalysed by S-adenosylmethionine decarboxylase: speD (J9880_03990).
(3) S-Adenosylmethioninamine <=> 5'-Methylthioadenosine. S-Adenosylmethioninamine + Putrescine <=> 5'-Methylthioadenosine + Spermidine (R01920, EC 2.5.1.16). Catalysed by spermidine synthase: speE (J9880_03985).
(4) 5'-Methylthioadenosine <=> 5-Methylthio-D-ribose. 5'-Methylthioadenosine + H2O <=> Adenine + 5-Methylthio-D-ribose (R01401, EC 3.2.2.9). Catalysed by adenosylhomocysteine nucleosidase: mtnN (J9880_03760).
(5) 5-Methylthio-D-ribose <=> S-Methyl-5-thio-D-ribose 1-phosphate. ATP + 5-Methylthio-D-ribose <=> ADP + S-Methyl-5-thio-D-ribose 1-phosphate (R04143, EC 2.7.1.100). Catalysed by 5-methylthioribose kinase: mtnK (J9880_12425).
* Alternative to steps 4-5: 5'-Methylthioadenosine <=> S-Methyl-5-thio-D-ribose 1-phosphate. 5'-Methylthioadenosine + Orthophosphate <=> Adenine + S-Methyl-5-thio-D-ribose 1-phosphate (R01402, EC 2.4.2.28). Catalysed by purine-nucleoside/S-methyl-5'-thioadenosine phosphorylase / adenosine deaminase: pgeF (J9880_11240).
(6) S-Methyl-5-thio-D-ribose 1-phosphate <=> S-Methyl-5-thio-D-ribulose 1-phosphate (R04420, EC 5.3.1.23). Catalysed by methylthioribose-1-phosphate isomerase: mtnA (J9880_12420).
(7) S-Methyl-5-thio-D-ribulose 1-phosphate <=> 2,3-Diketo-5-methylthiopentyl-1-phosphate. S-Methyl-5-thio-D-ribulose 1-phosphate <=> 2,3-Diketo-5-methylthiopentyl-1-phosphate + H2O (R07392, EC 4.2.1.109). Catalysed by methylthioribulose-1-phosphate dehydratase: J9880_12390.
(8) 2,3-Diketo-5-methylthiopentyl-1-phosphate <=> 2-Hydroxy-3-keto-5-methylthiopentenyl-1-phosphate. Reaction R07393. No gene is listed for this step.
(9) 2-Hydroxy-3-keto-5-methylthiopentenyl-1-phosphate <=> 1,2-Dihydroxy-5-(methylthio)pent-1-en-3-one. Reaction R07394. No gene is listed for this step.
* Alternative to steps 8-9: 2,3-Diketo-5-methylthiopentyl-1-phosphate <=> 1,2-Dihydroxy-5-(methylthio)pent-1-en-3-one. 2,3-Diketo-5-methylthiopentyl-1-phosphate + H2O <=> 1,2-Dihydroxy-5-(methylthio)pent-1-en-3-one + Orthophosphate (R07395, EC 3.1.3.77). Catalysed by enolase-phosphatase E1: mtnC (J9880_12395).
(10) 1,2-Dihydroxy-5-(methylthio)pent-1-en-3-one <=> 4-Methylthio-2-oxobutanoic acid. 1,2-Dihydroxy-5-(methylthio)pent-1-en-3-one + Oxygen <=> 4-Methylthio-2-oxobutanoic acid + Formate (R07364, EC 1.13.11.54). Catalysed by 1,2-dihydroxy-3-keto-5-methylthiopentene dioxygenase: J9880_12400.
(11) 4-Methylthio-2-oxobutanoic acid <=> L-Methionine. 4-Methylthio-2-oxobutanoic acid + L-Glutamate <=> L-Methionine + 2-Oxoglutarate (R07396, EC 2.6.1.57). Catalysed by aromatic-amino-acid transaminase: J9880_05860.

[Reaction sequence 10]
(1) 5-Phospho-alpha-D-ribose 1-diphosphate <=> 1-(5-Phospho-D-ribosyl)-ATP. 1-(5-Phospho-D-ribosyl)-ATP + Diphosphate <=> ATP + 5-Phospho-alpha-D-ribose 1-diphosphate (R01071, EC 2.4.2.17). Catalysed by ATP phosphoribosyltransferase: hisG (J9880_16735).
(2) 1-(5-Phospho-D-ribosyl)-ATP <=> Phosphoribosyl-AMP. 1-(5-Phospho-D-ribosyl)-ATP + H2O <=> Phosphoribosyl-AMP + Diphosphate (R04035, EC 3.6.1.31). Catalysed by phosphoribosyl-AMP cyclohydrolase / phosphoribosyl-ATP pyrophosphohydrolase: hisIE (J9880_16700).
(3) Phosphoribosyl-AMP <=> 5-(5-Phospho-D-ribosylaminoformimino)-1-(5-phosphoribosyl)-imidazole-4-carboxamide. Phosphoribosyl-AMP + H2O <=> 5-(5-Phospho-D-ribosylaminoformimino)-1-(5-phosphoribosyl)-imidazole-4-carboxamide (R04037, EC 3.5.4.19). Catalysed by phosphoribosyl-AMP cyclohydrolase / phosphoribosyl-ATP pyrophosphohydrolase: hisIE.
(4) 5-(5-Phospho-D-ribosylaminoformimino)-1-(5-phosphoribosyl)-imidazole-4-carboxamide <=> N-(5'-Phospho-D-1'-ribulosylformimino)-5-amino-1-(5''-phospho-D-ribosyl)-4-imidazolecarboxamide (R04640, EC 5.3.1.16). Catalysed by phosphoribosylformimino-5-aminoimidazole carboxamide ribotide isomerase: hisA (J9880_16710).
(5) N-(5'-Phospho-D-1'-ribulosylformimino)-5-amino-1-(5''-phospho-D-ribosyl)-4-imidazolecarboxamide <=> D-erythro-1-(Imidazol-4-yl)glycerol 3-phosphate. N-(5'-Phospho-D-1'-ribulosylformimino)-5-amino-1-(5''-phospho-D-ribosyl)-4-imidazolecarboxamide + L-Glutamine <=> D-erythro-1-(Imidazol-4-yl)glycerol 3-phosphate + 1-(5'-Phosphoribosyl)-5-amino-4-imidazolecarboxamide + L-Glutamate (R04558, EC 4.3.2.10). Catalysed by imidazole glycerol-phosphate synthase subunit HisF: hisF (J9880_16705); imidazole glycerol-phosphate synthase subunit HisH: hisH (J9880_16715).
(6) D-erythro-1-(Imidazol-4-yl)glycerol 3-phosphate <=> 3-(Imidazol-4-yl)-2-oxopropyl phosphate. D-erythro-1-(Imidazol-4-yl)glycerol 3-phosphate <=> 3-(Imidazol-4-yl)-2-oxopropyl phosphate + H2O (R03457, EC 4.2.1.19). Catalysed by imidazoleglycerol-phosphate dehydratase / histidinol-phosphatase: hisB (J9880_16720).
(7) 3-(Imidazol-4-yl)-2-oxopropyl phosphate <=> L-Histidinol phosphate. L-Histidinol phosphate + 2-Oxoglutarate <=> 3-(Imidazol-4-yl)-2-oxopropyl phosphate + L-Glutamate (R03243, EC 2.6.1.9). Catalysed by histidinol-phosphate aminotransferase: hisC (J9880_16725).
(8) L-Histidinol phosphate <=> L-Histidinol. L-Histidinol phosphate + H2O <=> L-Histidinol + Orthophosphate (R03013, EC 3.1.3.15). Catalysed by imidazoleglycerol-phosphate dehydratase / histidinol-phosphatase: hisB; histidinol-phosphatase: J9880_05980.
(9) L-Histidinol <=> L-Histidinal. L-Histidinol + NAD+ <=> L-Histidinal + NADH + H+ (R03012, EC 1.1.1.23). Catalysed by histidinol dehydrogenase: hisD (J9880_16730).
(10) L-Histidinal <=> L-Histidine. L-Histidinal + H2O + NAD+ <=> L-Histidine + NADH + H+ (R01163, EC 1.1.1.23). Catalysed by histidinol dehydrogenase: hisD.

[Reaction sequence 11]
(1) UDP-N-acetyl-alpha-D-glucosamine <=> UDP-3-O-(3-hydroxytetradecanoyl)-N-acetylglucosamine. (3R)-3-Hydroxytetradecanoyl-[acyl-carrier protein] + UDP-N-acetyl-alpha-D-glucosamine <=> Acyl-carrier protein + UDP-3-O-(3-hydroxytetradecanoyl)-N-acetylglucosamine (R04567, EC 2.3.1.129). Catalysed by UDP-N-acetylglucosamine acyltransferase: lpxA (J9880_12005), lpxA (J9880_19765).
(2) UDP-3-O-(3-hydroxytetradecanoyl)-N-acetylglucosamine <=> UDP-3-O-(3-hydroxytetradecanoyl)-D-glucosamine. UDP-3-O-(3-hydroxytetradecanoyl)-N-acetylglucosamine + H2O <=> UDP-3-O-(3-hydroxytetradecanoyl)-D-glucosamine + Acetate (R04587, EC 3.5.1.108). Catalysed by UDP-3-O-[3-hydroxymyristoyl] N-acetylglucosamine deacetylase: lpxC (J9880_04140).
(3) UDP-3-O-(3-hydroxytetradecanoyl)-D-glucosamine <=> UDP-2,3-bis(3-hydroxytetradecanoyl)glucosamine. UDP-3-O-(3-hydroxytetradecanoyl)-D-glucosamine + (3R)-3-Hydroxytetradecanoyl-[acyl-carrier protein] <=> UDP-2,3-bis(3-hydroxytetradecanoyl)glucosamine + Acyl-carrier protein (R04550, EC 2.3.1.191). Catalysed by UDP-3-O-[3-hydroxymyristoyl] glucosamine N-acyltransferase: lpxD (J9880_11995).
(4) UDP-2,3-bis(3-hydroxytetradecanoyl)glucosamine <=> Lipid X. UDP-2,3-bis(3-hydroxytetradecanoyl)glucosamine + H2O <=> UMP + Lipid X (R04549, EC 3.6.1.54). Catalysed by UDP-2,3-diacylglucosamine hydrolase: lpxH (J9880_02170).
(5) UDP-2,3-bis(3-hydroxytetradecanoyl)glucosamine + Lipid X <=> Lipid A disaccharide. UDP-2,3-bis(3-hydroxytetradecanoyl)glucosamine + Lipid X <=> UDP + Lipid A disaccharide (R04606, EC 2.4.1.182). Catalysed by lipid-A-disaccharide synthase: lpxB (J9880_12010).
(6) Lipid A disaccharide <=> 2,3,2'3'-Tetrakis(3-hydroxytetradecanoyl)-D-glucosaminyl-1,6-beta-D-glucosamine 1,4'-bisphosphate. ATP + Lipid A disaccharide <=> ADP + 2,3,2'3'-Tetrakis(3-hydroxytetradecanoyl)-D-glucosaminyl-1,6-beta-D-glucosamine 1,4'-bisphosphate (R04657, EC 2.7.1.130). Catalysed by tetraacyldisaccharide 4'-kinase: lpxK (J9880_15290).
(7) 2,3,2'3'-Tetrakis(3-hydroxytetradecanoyl)-D-glucosaminyl-1,6-beta-D-glucosamine 1,4'-bisphosphate <=> 3-Deoxy-D-manno-octulosonyl-lipid IV(A). 2,3,2'3'-Tetrakis(3-hydroxytetradecanoyl)-D-glucosaminyl-1,6-beta-D-glucosamine 1,4'-bisphosphate + CMP-3-deoxy-D-manno-octulosonate <=> 3-Deoxy-D-manno-octulosonyl-lipid IV(A) + CMP (R04658, EC 2.4.99.12). Catalysed by 3-deoxy-D-manno-octulosonic-acid transferase: waaA (J9880_07320).
(8) 3-Deoxy-D-manno-octulosonyl-lipid IV(A) <=> KDO2-lipid IVA. 3-Deoxy-D-manno-octulosonyl-lipid IV(A) + CMP-3-deoxy-D-manno-octulosonate <=> KDO2-lipid IVA + CMP (R05074, EC 2.4.99.13). Catalysed by 3-deoxy-D-manno-octulosonic-acid transferase: waaA.
(9) KDO2-lipid IVA <=> Lauroyl-KDO2-lipid IV(A). Dodecanoyl-[acyl-carrier protein] + KDO2-lipid IVA <=> Lauroyl-KDO2-lipid IV(A) + Acyl-carrier protein (R05146, EC 2.3.1.241). Catalysed by Kdo2-lipid IVA lauroyltransferase/acyltransferase: J9880_00715.
(10) Lauroyl-KDO2-lipid IV(A) <=> KDO2-lipid A. Tetradecanoyl-[acp] + Lauroyl-KDO2-lipid IV(A) <=> KDO2-lipid A + Acyl-carrier protein (R05075, EC 2.3.1.243). Catalysed by lauroyl-Kdo2-lipid IVA myristoyltransferase: lpxM (J9880_19445).

[Reaction sequence 12]
(1) alpha-D-Glucose <=> alpha-D-Glucose 6-phosphate. ATP + alpha-D-Glucose <=> ADP + alpha-D-Glucose 6-phosphate (R01786, EC 2.7.1.2). Catalysed by glucokinase: glk (J9880_13495).
(2) alpha-D-Glucose 6-phosphate <=> D-Fructose 6-phosphate. Reaction R13199 (pgi), as in step 9 of reaction sequence 6.
(3) D-Fructose 6-phosphate <=> D-Fructose 1,6-bisphosphate. ATP + D-Fructose 6-phosphate <=> ADP + D-Fructose 1,6-bisphosphate (R00756, EC 2.7.1.11). Catalysed by 6-phosphofructokinase 1: pfkA (J9880_07190).
(4) D-Fructose 1,6-bisphosphate <=> Glycerone phosphate + D-Glyceraldehyde 3-phosphate (R01068, EC 4.1.2.13). Catalysed by fructose-bisphosphate aldolase, class II: fbaA (J9880_03235); fructose-bisphosphate aldolase, class I: fbaB (J9880_22210).
(5) Glycerone phosphate <=> D-Glyceraldehyde 3-phosphate. D-Glyceraldehyde 3-phosphate <=> Glycerone phosphate (R01015, EC 5.3.1.1). Catalysed by triosephosphate isomerase (TIM): tpiA (J9880_07180).
(6) D-Glyceraldehyde 3-phosphate <=> 3-Phospho-D-glyceroyl phosphate. D-Glyceraldehyde 3-phosphate + Orthophosphate + NAD+ <=> 3-Phospho-D-glyceroyl phosphate + NADH + H+ (R01061, EC 1.2.1.12). Catalysed by glyceraldehyde 3-phosphate dehydrogenase (phosphorylating): gap (J9880_18355), gapA (J9880_19240).
(7) 3-Phospho-D-glyceroyl phosphate <=> 3-Phospho-D-glycerate. ATP + 3-Phospho-D-glycerate <=> ADP + 3-Phospho-D-glyceroyl phosphate (R01512, EC 2.7.2.3). Catalysed by phosphoglycerate kinase: pgk (J9880_03240).
(8) 3-Phospho-D-glycerate <=> 2-Phospho-D-glycerate. 2-Phospho-D-glycerate <=> 3-Phospho-D-glycerate (R01518, EC 5.4.2.11, 5.4.2.12). Catalysed by 2,3-bisphosphoglycerate-dependent phosphoglycerate mutase: gpmA (J9880_01290); 2,3-bisphosphoglycerate-independent phosphoglycerate mutase: gpmM (J9880_07240); 2,3-bisphosphoglycerate-dependent phosphoglycerate mutase: gpmB (J9880_04520).
(9) 2-Phospho-D-glycerate <=> Phosphoenolpyruvate. 2-Phospho-D-glycerate <=> Phosphoenolpyruvate + H2O (R00658, EC 4.2.1.11). Catalysed by enolase 1/2/3: eno (J9880_10860).
(10) Phosphoenolpyruvate <=> Pyruvate. ATP + Pyruvate <=> ADP + Phosphoenolpyruvate (R00200, EC 2.7.1.40). Catalysed by pyruvate kinase: pyk (J9880_19420), pykF (J9880_20830).

[Reaction sequence 13]
(1) L-Aspartate <=> 4-Phospho-L-aspartate. ATP + L-Aspartate <=> ADP + 4-Phospho-L-aspartate (R00480, EC 2.7.2.4). Catalysed by aspartate kinase: lysC (J9880_05965); bifunctional aspartokinase / homoserine dehydrogenase 1: thrA (J9880_04490); bifunctional aspartokinase / homoserine dehydrogenase 2: J9880_07085.
(2) 4-Phospho-L-aspartate <=> L-Aspartate 4-semialdehyde. L-Aspartate 4-semialdehyde + Orthophosphate + NADP+ <=> 4-Phospho-L-aspartate + NADPH + H+ (R02291, EC 1.2.1.11). Catalysed by aspartate-semialdehyde dehydrogenase: asd (J9880_08770).
(3) L-Aspartate 4-semialdehyde <=> (2S,4S)-4-Hydroxy-2,3,4,5-tetrahydrodipicolinate. L-Aspartate 4-semialdehyde + Pyruvate <=> (2S,4S)-4-Hydroxy-2,3,4,5-tetrahydrodipicolinate + H2O (R10147, EC 4.3.3.7). Catalysed by 4-hydroxy-tetrahydrodipicolinate synthase: dapA (J9880_02065), J9880_15880, dapA (J9880_20695), J9880_22185, J9880_23095.
(4) (2S,4S)-4-Hydroxy-2,3,4,5-tetrahydrodipicolinate <=> 2,3,4,5-Tetrahydrodipicolinate. 2,3,4,5-Tetrahydrodipicolinate + NAD+ + H2O <=> (2S,4S)-4-Hydroxy-2,3,4,5-tetrahydrodipicolinate + NADH + H+ (R04198, EC 1.17.1.8). Catalysed by 4-hydroxy-tetrahydrodipicolinate reductase: dapB (J9880_04385). Alternatively: 2,3,4,5-Tetrahydrodipicolinate + NADP+ + H2O <=> (2S,4S)-4-Hydroxy-2,3,4,5-tetrahydrodipicolinate + NADPH + H+ (R04199, EC 1.17.1.8). Catalysed by 4-hydroxy-tetrahydrodipicolinate reductase: dapB.
(5) 2,3,4,5-Tetrahydrodipicolinate <=> N-Succinyl-2-L-amino-6-oxoheptanedioate. Succinyl-CoA + 2,3,4,5-Tetrahydrodipicolinate + H2O <=> CoA + N-Succinyl-2-L-amino-6-oxoheptanedioate (R04365, EC 2.3.1.117). Catalysed by 2,3,4,5-tetrahydropyridine-2,6-dicarboxylate N-succinyltransferase: dapD (J9880_11930).
(6) N-Succinyl-2-L-amino-6-oxoheptanedioate <=> N-Succinyl-LL-2,6-diaminoheptanedioate. N-Succinyl-LL-2,6-diaminoheptanedioate + 2-Oxoglutarate <=> N-Succinyl-2-L-amino-6-oxoheptanedioate + L-Glutamate (R04475, EC 2.6.1.17). Catalysed by acetylornithine/N-succinyldiaminopimelate aminotransferase: J9880_09190.
(7) N-Succinyl-LL-2,6-diaminoheptanedioate <=> LL-2,6-Diaminoheptanedioate. N-Succinyl-LL-2,6-diaminoheptanedioate + H2O <=> Succinate + LL-2,6-Diaminoheptanedioate (R02734, EC 3.5.1.18). Catalysed by succinyl-diaminopimelate desuccinylase: dapE (J9880_02010).
(8) LL-2,6-Diaminoheptanedioate <=> meso-2,6-Diaminoheptanedioate (R02735, EC 5.1.1.7). Catalysed by diaminopimelate epimerase: dapF (J9880_06710), dapF (J9880_20275).
(9) meso-2,6-Diaminoheptanedioate <=> L-Lysine. meso-2,6-Diaminoheptanedioate <=> L-Lysine + CO2 (R00451, EC 4.1.1.20). Catalysed by diaminopimelate decarboxylase: lysA (J9880_11670), J9880_23005.

[Reaction sequence 14 (genes listed for only part of it)]
(1) L-Aspartate <=> 4-Phospho-L-aspartate. Reaction R00480 (lysC, thrA, J9880_07085), as in step 1 of reaction sequence 13.
(2) 4-Phospho-L-aspartate <=> L-Aspartate 4-semialdehyde. Reaction R02291 (asd), as in step 2 of reaction sequence 13.
(3) L-Aspartate 4-semialdehyde <=> L-Homoserine. L-Homoserine + NAD+ <=> L-Aspartate 4-semialdehyde + NADH + H+ (R01773, EC 1.1.1.3). Catalysed by bifunctional aspartokinase / homoserine dehydrogenase 1: thrA; bifunctional aspartokinase / homoserine dehydrogenase 2: J9880_07085. Alternatively: L-Homoserine + NADP+ <=> L-Aspartate 4-semialdehyde + NADPH + H+ (R01775, EC 1.1.1.3). Catalysed by bifunctional aspartokinase / homoserine dehydrogenase 1: thrA; bifunctional aspartokinase / homoserine dehydrogenase 2: J9880_07085.
(4) L-Homoserine <=> O-Succinyl-L-homoserine. Succinyl-CoA + L-Homoserine <=> CoA + O-Succinyl-L-homoserine (R01777, EC 2.3.1.46). Catalysed by homoserine O-succinyltransferase/O-acetyltransferase: metA (J9880_06040).
(5) O-Succinyl-L-homoserine <=> L-Cystathionine. O-Succinyl-L-homoserine + L-Cysteine <=> L-Cystathionine + Succinate (R03260, EC 2.5.1.48). Catalysed by cystathionine gamma-synthase: metB (J9880_07090).
(6) From the product of step 3: L-Homoserine <=> O-Phospho-L-homoserine. ATP + L-Homoserine <=> ADP + O-Phospho-L-homoserine (R01771, EC 2.7.1.39). Catalysed by homoserine kinase: thrB (J9880_04485).
(7) O-Phospho-L-homoserine <=> L-Cystathionine. Reaction R13363. No gene is listed for this step.
(8) L-Cystathionine <=> L-Homocysteine. L-Cystathionine + H2O <=> L-Homocysteine + Ammonia + Pyruvate (R01286, EC 4.4.1.13). Catalysed by cysteine-S-conjugate beta-lyase: metC (J9880_10775); cysteine-S-conjugate beta-lyase: J9880_16120, J9880_18145.
(9) L-Homocysteine <=> L-Methionine. 5-Methyltetrahydrofolate + L-Homocysteine <=> Tetrahydrofolate + L-Methionine (R00946, EC 2.1.1.13). Catalysed by 5-methyltetrahydrofolate--homocysteine methyltransferase: metH (J9880_06015). Alternatively: 5-Methyltetrahydropteroyltri-L-glutamate + L-Homocysteine <=> Tetrahydropteroyltri-L-glutamate + L-Methionine (R04405, EC 2.1.1.14). Catalysed by 5-methyltetrahydropteroyltriglutamate--homocysteine methyltransferase: metE (J9880_06405), J9880_22755.

[Reaction sequence 15]
(1) GTP <=> 2,5-Diamino-6-(5-phospho-D-ribosylamino)pyrimidin-4(3H)-one. GTP + 4 H2O <=> Formate + 2,5-Diamino-6-(5-phospho-D-ribosylamino)pyrimidin-4(3H)-one + 2 Orthophosphate (R00425, EC 3.5.4.25). Catalysed by GTP cyclohydrolase II: ribA (J9880_19985).
(2) 2,5-Diamino-6-(5-phospho-D-ribosylamino)pyrimidin-4(3H)-one <=> 5-Amino-6-(5'-phosphoribosylamino)uracil. 2,5-Diamino-6-(5-phospho-D-ribosylamino)pyrimidin-4(3H)-one + H2O <=> 5-Amino-6-(5'-phosphoribosylamino)uracil + Ammonia (R03459, EC 3.5.4.26). Catalysed by diaminohydroxyphosphoribosylaminopyrimidine deaminase / 5-amino-6-(5-phosphoribosylamino)uracil reductase: ribD (J9880_02630).
(3) 5-Amino-6-(5'-phosphoribosylamino)uracil <=> 5-Amino-6-(5'-phospho-D-ribitylamino)uracil. 5-Amino-6-(5'-phospho-D-ribitylamino)uracil + NADP+ <=> 5-Amino-6-(5'-phosphoribosylamino)uracil + NADPH + H+ (R03458, EC 1.1.1.193). Catalysed by diaminohydroxyphosphoribosylaminopyrimidine deaminase / 5-amino-6-(5-phosphoribosylamino)uracil reductase: ribD.
(4) 5-Amino-6-(5'-phospho-D-ribitylamino)uracil <=> 5-Amino-6-(1-D-ribitylamino)uracil. 5-Amino-6-(5'-phospho-D-ribitylamino)uracil + H2O <=> 5-Amino-6-(1-D-ribitylamino)uracil + Orthophosphate (R07280, EC 3.1.3.104). Catalysed by FMN hydrolase / 5-amino-6-(5-phospho-D-ribitylamino)uracil phosphatase: J9880_21720; FMN hydrolase / 5-amino-6-(5-phospho-D-ribitylamino)uracil phosphatase: yigB (J9880_06695).
(5) New starting compound: D-Ribulose 5-phosphate <=> L-3,4-Dihydroxybutan-2-one 4-phosphate. D-Ribulose 5-phosphate <=> L-3,4-Dihydroxybutan-2-one 4-phosphate + Formate (R07281, EC 4.1.99.12). Catalysed by 3,4-dihydroxy 2-butanone 4-phosphate synthase: ribB (J9880_10680).
(6) 5-Amino-6-(1-D-ribitylamino)uracil + L-3,4-Dihydroxybutan-2-one 4-phosphate <=> 6,7-Dimethyl-8-(D-ribityl)lumazine. 5-Amino-6-(1-D-ribitylamino)uracil + L-3,4-Dihydroxybutan-2-one 4-phosphate <=> 6,7-Dimethyl-8-(D-ribityl)lumazine + 2 H2O + Orthophosphate (R04457, EC 2.5.1.78). Catalysed by 6,7-dimethyl-8-ribityllumazine synthase: ribE (J9880_02625).
(7) 6,7-Dimethyl-8-(D-ribityl)lumazine <=> Riboflavin. 2 6,7-Dimethyl-8-(D-ribityl)lumazine <=> Riboflavin + 5-Amino-6-(1-D-ribitylamino)uracil (R00066, EC 2.5.1.9). Catalysed by riboflavin synthase: J9880_20810.
(8) Riboflavin <=> FMN. ATP + Riboflavin <=> ADP + FMN (R00549, EC 2.7.1.26). Catalysed by riboflavin kinase / FMN adenylyltransferase: ribF (J9880_04420).
(9) FMN <=> FAD. ATP + FMN <=> Diphosphate + FAD (R00161, EC 2.7.7.2). Catalysed by riboflavin kinase / FMN adenylyltransferase: ribF.

[Reaction sequence 16]
(1) Chorismate <=> Isochorismate (R01717, EC 5.4.4.2). Catalysed by menaquinone-specific isochorismate synthase: menF (J9880_14200).
(2) Isochorismate <=> 2-Succinyl-5-enolpyruvyl-6-hydroxy-3-cyclohexene-1-carboxylate. Isochorismate + 2-Oxoglutarate <=> 2-Succinyl-5-enolpyruvyl-6-hydroxy-3-cyclohexene-1-carboxylate + CO2 (R08165, EC 2.2.1.9). Catalysed by 2-succinyl-5-enolpyruvyl-6-hydroxy-3-cyclohexene-1-carboxylate synthase: menD (J9880_14205).
(3) 2-Succinyl-5-enolpyruvyl-6-hydroxy-3-cyclohexene-1-carboxylate <=> (1R,6R)-6-Hydroxy-2-succinylcyclohexa-2,4-diene-1-carboxylate. 2-Succinyl-5-enolpyruvyl-6-hydroxy-3-cyclohexene-1-carboxylate <=> (1R,6R)-6-Hydroxy-2-succinylcyclohexa-2,4-diene-1-carboxylate + Pyruvate (R08166, EC 4.2.99.20). Catalysed by 2-succinyl-6-hydroxy-2,4-cyclohexadiene-1-carboxylate synthase: menH (J9880_14210).
(4) (1R,6R)-6-Hydroxy-2-succinylcyclohexa-2,4-diene-1-carboxylate <=> 2-Succinylbenzoate. 2-Succinylbenzoate + H2O <=> (1R,6R)-6-Hydroxy-2-succinylcyclohexa-2,4-diene-1-carboxylate (R04031, EC 4.2.1.113). Catalysed by o-succinylbenzoate synthase: menC (J9880_14220).
(5) 2-Succinylbenzoate <=> 2-Succinylbenzoyl-CoA. ATP + 2-Succinylbenzoate + CoA <=> AMP + Diphosphate + 2-Succinylbenzoyl-CoA (R04030, EC 6.2.1.26). Catalysed by o-succinylbenzoate---CoA ligase: menE (J9880_14225).
(6) 2-Succinylbenzoyl-CoA <=> 1,4-Dihydroxy-2-naphthoyl-CoA. 2-Succinylbenzoyl-CoA <=> 1,4-Dihydroxy-2-naphthoyl-CoA + H2O (R07263, EC 4.1.3.36). Catalysed by naphthoate synthase: menB (J9880_14215).
(7) 1,4-Dihydroxy-2-naphthoyl-CoA <=> 1,4-Dihydroxy-2-naphthoate. 1,4-Dihydroxy-2-naphthoyl-CoA + H2O <=> 1,4-Dihydroxy-2-naphthoate + CoA (R07262, EC 3.1.2.28). Catalysed by 1,4-dihydroxy-2-naphthoyl-CoA hydrolase: J9880_20880.
(8) 1,4-Dihydroxy-2-naphthoate + all-trans-Polyprenyl diphosphate <=> Demethylmenaquinol. all-trans-Polyprenyl diphosphate + 1,4-Dihydroxy-2-naphthoate <=> Demethylmenaquinol + Diphosphate + CO2 (R10757, EC 2.5.1.74). Catalysed by 1,4-dihydroxy-2-naphthoate polyprenyltransferase: J9880_07130.
(9) Demethylmenaquinol <=> Menaquinol. Demethylmenaquinol + S-Adenosyl-L-methionine <=> Menaquinol + S-Adenosyl-L-homocysteine (R09736, EC 2.1.1.163). Catalysed by demethylmenaquinone methyltransferase / 2-methoxy-6-polyprenyl-1,4-benzoquinol methylase: ubiE (J9880_06330).

[Reaction sequence 17]
(1) Chorismate <=> 4-Hydroxybenzoate. 4-Hydroxybenzoate + Pyruvate <=> Chorismate (R01302, EC 4.1.3.40). Catalysed by chorismate lyase: ubiC (J9880_05950).
(2) 4-Hydroxybenzoate + all-trans-Polyprenyl diphosphate <=> 4-Hydroxy-3-polyprenylbenzoate. all-trans-Polyprenyl diphosphate + 4-Hydroxybenzoate <=> 4-Hydroxy-3-polyprenylbenzoate + Diphosphate (R05000, EC 2.5.1.39). Catalysed by 4-hydroxybenzoate polyprenyltransferase: ubiA (J9880_05945).
(3) 4-Hydroxy-3-polyprenylbenzoate <=> 2-Polyprenylphenol. 2-Polyprenylphenol + CO2 <=> 4-Hydroxy-3-polyprenylbenzoate (R04985, EC 4.1.1.98). Catalysed by 4-hydroxy-3-polyprenylbenzoate decarboxylase: ubiD (J9880_06285); flavin prenyltransferase: J9880_12575, J9880_14000, J9880_23890.
(4) 2-Polyprenylphenol <=> 2-Polyprenyl-6-hydroxyphenol. 2-Polyprenylphenol + NADPH + H+ + Oxygen <=> 2-Polyprenyl-6-hydroxyphenol + NADP+ + H2O (R08768, EC 1.14.13.240). Catalysed by 2-polyprenylphenol 6-hydroxylase: ubiI (J9880_03140).
(5) 2-Polyprenyl-6-hydroxyphenol <=> 2-Polyprenyl-6-methoxyphenol. 2-Polyprenyl-6-hydroxyphenol + S-Adenosyl-L-methionine <=> 2-Polyprenyl-6-methoxyphenol + S-Adenosyl-L-homocysteine (R08769, EC 2.1.1.222). Catalysed by 2-polyprenyl-6-hydroxyphenyl methylase / 3-demethylubiquinone-9 3-methyltransferase: ubiG (J9880_14265).
(6) 2-Polyprenyl-6-methoxyphenol <=> 2-Methoxy-6-all-trans-polyprenyl-1,4-benzoquinol. 2-Polyprenyl-6-methoxyphenol + Oxygen <=> 2-Methoxy-6-all-trans-polyprenyl-1,4-benzoquinol + H2O (R12658, EC 1.14.13.-). Catalysed by 2-octaprenyl-6-methoxyphenol hydroxylase: ubiH (J9880_03145).
(7) 2-Methoxy-6-all-trans-polyprenyl-1,4-benzoquinol <=> 5-Methoxy-2-methyl-3-(all-trans-polyprenyl)benzene-1,4-diol. S-Adenosyl-L-methionine + 2-Methoxy-6-all-trans-polyprenyl-1,4-benzoquinol <=> S-Adenosyl-L-homocysteine + 5-Methoxy-2-methyl-3-(all-trans-polyprenyl)benzene-1,4-diol (R09737, EC 2.1.1.201). Catalysed by demethylmenaquinone methyltransferase / 2-methoxy-6-polyprenyl-1,4-benzoquinol methylase: ubiE.
(8) 5-Methoxy-2-methyl-3-(all-trans-polyprenyl)benzene-1,4-diol <=> 3-Demethylubiquinol. 5-Methoxy-2-methyl-3-(all-trans-polyprenyl)benzene-1,4-diol + Reduced acceptor + Oxygen <=> 3-Demethylubiquinol + Acceptor + H2O (R12067, EC 1.14.99.60). Catalysed by 3-demethoxyubiquinol 3-hydroxylase: ubiF (J9880_01665).
(9) 3-Demethylubiquinol <=> Ubiquinol. S-Adenosyl-L-methionine + 3-Demethylubiquinol <=> S-Adenosyl-L-homocysteine + Ubiquinol (R12657, EC 2.1.1.64). Catalysed by 2-polyprenyl-6-hydroxyphenyl methylase / 3-demethylubiquinone-9 3-methyltransferase: ubiG.

[Reaction sequence 18]
(1) D-Glyceraldehyde 3-phosphate + Pyruvate <=> 1-Deoxy-D-xylulose 5-phosphate. Pyruvate + D-Glyceraldehyde 3-phosphate <=> 1-Deoxy-D-xylulose 5-phosphate + CO2 (R05636, EC 2.2.1.7). Catalysed by 1-deoxy-D-xylulose-5-phosphate synthase: dxs (J9880_02600).
(2) 1-Deoxy-D-xylulose 5-phosphate <=> 2-C-Methyl-D-erythritol 4-phosphate. 2-C-Methyl-D-erythritol 4-phosphate + NADP+ <=> 1-Deoxy-D-xylulose 5-phosphate + NADPH + H+ (R05688, EC 1.1.1.267). Catalysed by 1-deoxy-D-xylulose-5-phosphate reductoisomerase: ispC (J9880_11965).

This pathway is Metabolic pathways - Rahnella victoriana.
KEGG pathway rvc01100
